Glycine, serine and threonine metabolism in an organism or community that the file does not name
Subsystem of gimme_rna_output (diCenzo-GC/Tn-Core), a genome-scale metabolic model of an organism or community that the file does not name. It holds 18 reactions and 31 genes.
The model file names no subsystems; reactions are grouped by the subsystem or pathway that their identifiers have in BiGG, VMH, KEGG or MetaCyc, so a group may be only a fragment of its pathway.

- NADP + L-Homoserine <-> H+ + NADPH + L-Aspartate4-semialdehyde in the cytosol. L-Homoserine:NADP+ oxidoreductase (EC 1.1.1.3), encoded by smc00293. PROTEIN_ASSOCIATION:thrA;KEGG_RID:R01775;PROTEIN_CLASS:1.1.1.3
- NAD + L-Homoserine <-> H+ + NADH + L-Aspartate4-semialdehyde in the cytosol. L-Homoserine:NAD+ oxidoreductase (EC 1.1.1.3), encoded by smc00293. PROTEIN_ASSOCIATION:thrA;KEGG_RID:R01773;PROTEIN_CLASS:1.1.1.3
- NAD + Glycerate <-> H+ + NADH + Hydroxypyruvate in the cytosol. D-Glycerate:NADP+ 2-oxidoreductase (EC 1.1.1.26, 1.1.1.29, 1.1.1.81), encoded by smc00340 or sma2137 or smc02849 or smc01943 or smb20535. PROTEIN_ASSOCIATION:(smc00340 or sma2137 or smc02849 or smc01943 or smb20535);KEGG_RID:R01388;PROTEIN_CLASS:1.1.1.29
- NADP + Glycerate <-> H+ + NADPH + Hydroxypyruvate in the cytosol. D-Glycerate:NADP+ 2-oxidoreductase (EC 1.1.1.79, 1.1.1.81), encoded by smc00340 or sma2137 or smc02849 or smc01943 or smb20535. PROTEIN_ASSOCIATION:(smc00340 or sma2137 or smc02849 or smc01943 or smb20535);KEGG_RID:R01392;PROTEIN_CLASS:1.1.1.79
- Pyruvate + L-Serine <-> L-Alanine + Hydroxypyruvate in the cytosol. L-Serine:pyruvate aminotransferase (EC 2.6.1.51), encoded by sma1495 and sma1495. PROTEIN_ASSOCIATION:(sma1495 and sma1495);KEGG_RID:R00585;PROTEIN_CLASS:2.6.1.51
- NAD + 3-Phosphoglycerate <-> H+ + NADH + 3-Phosphonooxypyruvate in the cytosol. 3-Phospho-D-glycerate:NAD+ 2-oxidoreductase (EC 1.1.1.95), encoded by smc04462 or sma1838 or smc01622 or smb20113 or sma0085 or smc02045 or smc02828 or sma0510 or smc00641 or sma1347. PROTEIN_ASSOCIATION:(smc04462 or sma1838 or smc01622 or smb20113 or sma0085 or smc02045 or smc02828 or sma0510 or serA or sma1347);KEGG_RID:R01513;PROTEIN_CLASS:1.1.1.95
- 2-Oxoglutarate + phosphoserine <-> L-Glutamate + 3-Phosphonooxypyruvate in the cytosol. 3-Phosphoserine:2-oxoglutarate aminotransferase (EC 2.6.1.52), encoded by smc00640. PROTEIN_ASSOCIATION:serC;KEGG_RID:R04173;PROTEIN_CLASS:2.6.1.52
- Glycine + H+ + Succinyl-CoA -> CoA + CO2 + 5-Aminolevulinate in the cytosol. Succinyl-CoA:glycine C-succinyl-transferase(decarboxylating) (EC 2.3.1.37), encoded by smc03104. PROTEIN_ASSOCIATION:hemA;KEGG_RID:R00830;PROTEIN_CLASS:2.3.1.37
- Glycine + Acetyl-CoA <-> CoA + L-2-Amino-acetoacetate in the cytosol. Succinyl-CoA:glycine C-succinyl-transferase(decarboxylating) (EC 2.3.1.29), encoded by smc01565. PROTEIN_ASSOCIATION:kbl;KEGG_RID:R00371;PROTEIN_CLASS:2.3.1.29
- L-Threonine + NAD <-> H+ + NADH + L-2-Amino-acetoacetate in the cytosol. L-Threonine:NAD+ oxidoreductase (EC 1.1.1.103), encoded by smc01564. PROTEIN_ASSOCIATION:tdh;KEGG_RID:R01465;PROTEIN_CLASS:1.1.1.103
- H+ + ATP + L-Aspartate <-> ADP + 4-Phospho-L-aspartate in the cytosol. ATP:L-aspartate 4-phosphotransferase (EC 2.7.2.4), encoded by smc02438. PROTEIN_ASSOCIATION:lysC;KEGG_RID:R00480;PROTEIN_CLASS:2.7.2.4
- NADPH + 4-Phospho-L-aspartate -> NADP + Phosphate + L-Aspartate4-semialdehyde in the cytosol. L-Aspartate-4-semialdehyde:NADP+ oxidoreductase (phosphorylating) (EC 1.2.1.11), encoded by smc04410. PROTEIN_ASSOCIATION:asd;KEGG_RID:R02291;PROTEIN_CLASS:1.2.1.11
- H2O + phosphoserine -> H+ + Phosphate + L-Serine in the cytosol. L-O-Phosphoserine phosphohydrolase (EC 3.1.3.3), encoded by smc01494. PROTEIN_ASSOCIATION:serB;KEGG_RID:R00582;PROTEIN_CLASS:3.1.3.3
- L-Serine + Indoleglycerol phosphate -> H2O + Glyceraldehyde3-phosphate + L-Tryptophan in the cytosol. L-Serine hydro-lyase (adding indoleglycerol-phosphate) (EC 4.2.1.20), encoded by smc02765 and smc02766. PROTEIN_ASSOCIATION:(trpA and trpB);KEGG_RID:R02722;PROTEIN_CLASS:4.2.1.20
- Glycine + H2O + 5-10-Methylenetetrahydrofolate <-> L-Serine + Tetrahydrofolate in the cytosol. 5,10-Methylenetetrahydrofolate:glycine hydroxymethyltransferase (EC 2.1.2.1), encoded by sma2135 or smc01770. PROTEIN_ASSOCIATION:(glyA2 or glyA);KEGG_RID:R00945;PROTEIN_CLASS:2.1.2.1
- S-Aminomethyldihydrolipoylprotein + Tetrahydrofolate -> NH3 + 5-10-Methylenetetrahydrofolate + Dihydrolipolprotein in the cytosol. S-aminomethyldihydrolipoylprotein:(6S)-tetrahydrofolate (EC 2.1.2.10), encoded by smc02048 and smc02047. PROTEIN_ASSOCIATION:(gcvH and gcvT);KEGG_RID:R04125;PROTEIN_CLASS:2.1.2.10
- NAD + Dihydrolipolprotein <-> H+ + NADH + Lipoylprotein in the cytosol. dihydrolipoylprotein:NAD+ oxidoreductase (EC 1.8.1.4), encoded by smc02048 and smc02049. PROTEIN_ASSOCIATION:(gcvH and gcvP);KEGG_RID:R03815;PROTEIN_CLASS:1.8.1.4
- Glycine + H+ + Lipoylprotein -> CO2 + S-Aminomethyldihydrolipoylprotein in the cytosol. glycine:lipoylprotein oxidoreductase (decarboxylating and (EC 1.4.4.2), encoded by smc02049. PROTEIN_ASSOCIATION:gcvP;KEGG_RID:R03425;PROTEIN_CLASS:1.4.4.2

Genes: smc00293, smc00340, sma2137, smc02849, smc01943, smb20535, smc04462, sma1838, smc01622, smb20113, sma0085, smc02045, smc02828, sma0510, smc00641, sma1347, smc02049, smc02765, smc02766, sma1495, smc00640, sma2135, smc01770, smc03104, smc01565, smc02438, smc02048, smc02047, smc04410, smc01564, smc01494